One subsystem of 6D02 (sirno/niche_expansion_data), a genome-scale metabolic model of an organism or community that the file does not name: 14 reactions and 15 genes.
The model file names no subsystems; reactions are grouped by the subsystem or pathway that their identifiers have in BiGG, VMH, KEGG or MetaCyc, so a group may be only a fragment of its pathway.

- ATP + Alpha-D-Ribose 5-phosphate <=> AMP + H+ + 5-Phospho-alpha-D-ribose 1-diphosphate in the cytosol. Phosphoribosylpyrophosphate synthetase (EC 2.7.6.1), encoded by SEED_fig_226_8_peg_1424.
- ATP + 5-Phospho-alpha-D-ribose 1-diphosphate => Diphosphate + 1-(5-Phosphoribosyl)-ATP in the cytosol. ATP phosphoribosyltransferase (EC 2.4.2.17), encoded by SEED_fig_226_8_peg_246.
- H2O + 1-(5-Phosphoribosyl)-ATP => H+ + Diphosphate + 1-(5-Phosphoribosyl)-AMP in the cytosol. Phosphoribosyl-ATP pyrophosphatase (EC 3.6.1.31), encoded by SEED_fig_226_8_peg_239.
- H2O + 1-(5-Phosphoribosyl)-AMP => 1-(5-Phosphoribosyl)-5-[(5-phosphoribosylamino)methylideneamino]imidazole-4-carboxamide in the cytosol. Phosphoribosyl-AMP cyclohydrolase (EC 3.5.4.19), encoded by SEED_fig_226_8_peg_239.
- 1-(5-Phosphoribosyl)-5-[(5-phosphoribosylamino)methylideneamino]imidazole-4-carboxamide <=> 5-[(5-phospho-1-deoxyribulos-1-ylamino)methylideneamino]-1-(5-phosphoribosyl)imidazole-4-carboxamide in the cytosol. 1-(5-phosphoribosyl)-5-[(5-phosphoribosylamino)methylideneamino)imidazole-4-carboxamide isomerase (EC 5.3.1.16), encoded by SEED_fig_226_8_peg_241.
- L-Glutamine + 5-[(5-phospho-1-deoxyribulos-1-ylamino)methylideneamino]-1-(5-phosphoribosyl)imidazole-4-carboxamide => 5-Amino-1-(5-Phospho-D-ribosyl)imidazole-4-carboxamide + D-erythro-1-(Imidazol-4-yl)glycerol 3-phosphate + L-Glutamate + H+ in the cytosol. Imidazole-glycerol-3-phosphate synthase (EC 4.1.3.-), encoded by SEED_fig_226_8_peg_2251 or SEED_fig_226_8_peg_2252 or (SEED_fig_226_8_peg_2251 and SEED_fig_226_8_peg_2252) or (SEED_fig_226_8_peg_240 and SEED_fig_226_8_peg_242).
- D-erythro-1-(Imidazol-4-yl)glycerol 3-phosphate => H2O + 3-(Imidazol-4-yl)-2-oxopropyl phosphate in the cytosol. Imidazoleglycerol-phosphate dehydratase (EC 4.2.1.19), encoded by SEED_fig_226_8_peg_243.
- L-Glutamate + 3-(Imidazol-4-yl)-2-oxopropyl phosphate => 2-Oxoglutarate + L-Histidinol phosphate in the cytosol. Histidinol-phosphate transaminase (EC 2.6.1.9), encoded by SEED_fig_226_8_peg_244.
- H2O + L-Histidinol phosphate => L-Histidinol + Phosphate in the cytosol. Histidinol-phosphatase (EC 3.1.3.15), encoded by SEED_fig_226_8_peg_243.
- H2O + L-Histidinol + 2 Nicotinamide adenine dinucleotide => 3 H+ + L-Histidine + 2 Nicotinamide adenine dinucleotide - reduced in the cytosol. Histidinol dehydrogenase (EC 1.1.1.23), encoded by SEED_fig_226_8_peg_245.
- L-Histidine => Ammonium + Urocanate in the cytosol. Histidase r (EC 4.3.1.3), encoded by SEED_fig_226_8_peg_2015.
- H2O + Urocanate => 4-Imidazolone-5-propanoate in the cytosol. Urocanase (EC 4.2.1.49), encoded by SEED_fig_226_8_peg_2016.
- H2O + 4-Imidazolone-5-propanoate => H+ + N-Formimidoyl-L-glutamate in the cytosol. Imidazolonepropionase (EC 3.5.2.7), encoded by SEED_fig_226_8_peg_3110.
- H+ + H2O + N-Formimidoyl-L-glutamate => L-Glutamate + Formamide in the cytosol. Formimidoylglutamase (EC 3.5.3.8), encoded by SEED_fig_226_8_peg_3385.

Subsystem: Histidine metabolism